Peptidoglycan biosynthesis in Gardnerella vaginalis
Subsystem of 2702.495 (emmamglass/bacterialvaginosis_interactions), a genome-scale metabolic model of Gardnerella vaginalis. It holds 8 reactions and 6 genes.
The model file names no subsystems; reactions are grouped by the subsystem or pathway that their identifiers have in BiGG, VMH, KEGG or MetaCyc, so a group may be only a fragment of its pathway.
Gene identifiers with a prefix, such as gva:HMPREF0424_1105, appear to be sequence matches in KEGG and can belong to other species.

1. Udp-N-Acetylmuramoyl-L-Alanyl-D-Glutamyl-L-Lysine:Alanyl-D-Alanine Ligase (Adp-Forming) (rxn03140_c), EC 6.3.2.10
   UDP-N-acetylmuramoyl-L-alanyl-D-glutamyl-L-lysine + ATP + Ala-Ala <=> UDP-N-acetylmuramoyl-L-alanyl-D-glutamyl-L-lysyl-D-alanyl-D-alanine + ADP + Phosphate + H+  (cytosol)
   Genes: gva:HMPREF0424_1105 or slac:SKTS_14590

2. Undecaprenyl-diphosphate phosphohydrolase (rxn03901_c), EC 3.6.1.27
   Bactoprenyl diphosphate + H2O => Undecaprenylphosphate + Phosphate + 2 H+  (cytosol)
   Genes: sif:Sinf_1524

3. Udpmurac(Oyl-L-Ala-D-Gamma-Glu-L-Lys-D-Ala-D-Ala):Undecaprenyl-Phosphate Phospho-N-Acetylmuramoyl-Pentapeptide-Transferase (rxn03903_c), EC 2.7.8.13
   UDPMurAc(oyl-L-Ala-D-gamma-Glu-L-Lys-D-Ala-D-Ala) + Undecaprenylphosphate <=> MurAc(oyl-L-Ala-D-gamma-Glu-L-Lys-D-Ala-D-Ala)-diphospho- undecaprenol + UMP  (cytosol)
   Genes: gva:HMPREF0424_1104

4. Udp-N-Acetylmuramoyl-L-Alanyl-Gamma-D-Glutamyl-Meso-2,6-Diaminopimeloyl-D-Alanyl-D-Alanine:Undecaprenyl-Phosphate Phospho-N-Acetylmuramoyl-Pentapeptide-Transferase (rxn03904_c), EC 2.7.8.13
   Undecaprenylphosphate + UDP-N-acetylmuramoyl-L-alanyl-D-glutamyl-6-carboxy-L-lysyl-D-alanyl- D-alanine <=> UMP + Undecaprenyl-diphospho-N-acetylmuramoyl-L-alanyl-D-glutamyl-meso-2-6-diaminopimeloyl-D-alanyl-D-alanine  (cytosol)
   Genes: gva:HMPREF0424_1104

5. Udp-N-Acetyl-D-Glucosamine:Undecaprenyl-Diphospho-N-Acetylmuramoyl-L-Alanyl-Gamma-D-Glutamyl-Meso-2,6-Diaminopimeloyl-D-Alanyl-D-Alanine 4-Beta-N-Acetylglucosaminlytransferase (rxn03408_c), EC 2.4.1.227
   Undecaprenyl-diphospho-N-acetylmuramoyl-L-alanyl-D-glutamyl-meso-2-6-diaminopimeloyl-D-alanyl-D-alanine + UDP-N-acetylglucosamine <=> Undecaprenyl-diphospho-N-acetylmuramoyl--N-acetylglucosamine-L-ala-D-glu-meso-2-6-diaminopimeloyl-D-ala-D-ala + UDP  (cytosol)
   Genes: lxy:O159_16300 or gva:HMPREF0424_1101

6. Udp-N-Acetyl-D-Glucosamine:N-Acetyl-Alpha-D-Muramyl(Oyl-L-Ala-Gamma-D-Glu-L-Lys-D-Ala-D-Ala)-Diphosphoundecaprenol 4-Beta-N-Acetylglucosaminlytransferase (rxn03933_c), EC 2.4.1.227
   MurAc(oyl-L-Ala-D-gamma-Glu-L-Lys-D-Ala-D-Ala)-diphospho- undecaprenol + UDP-N-acetylglucosamine <=> Undecaprenyl-diphospho-N-acetylmuramoyl-(N-acetylglucosamine)-L-alanyl-gamma-D-glutamyl-L-lysyl-D-alanyl-D-alanine + UDP  (cytosol)
   Genes: lxy:O159_16300 or gva:HMPREF0424_1101

7. UDP-N-acetylmuramoyl-L-alanyl-D-glutamate:L-lysine ligase (rxn02010_c), EC 6.3.2.7
   ATP + L-Lysine + UDP-N-acetylmuramoyl-L-alanyl-D-glutamate => UDP-N-acetylmuramoyl-L-alanyl-gamma-D-glutamyl-L-lysine + ADP + Phosphate + H+  (cytosol)

8. UDP-N-acetylmuramoyl-L-alanyl-D-glutamyl-L-lysine:alanyl-D-alanine (rxn03141_c), EC 6.3.2.10
   ATP + Ala-Ala + UDP-N-acetylmuramoyl-L-alanyl-gamma-D-glutamyl-L-lysine => UDPMurAc(oyl-L-Ala-D-gamma-Glu-L-Lys-D-Ala-D-Ala) + ADP + Phosphate + H+  (cytosol)

Genes: gva:HMPREF0424_1105, slac:SKTS_14590, sif:Sinf_1524, lxy:O159_16300, gva:HMPREF0424_1101, gva:HMPREF0424_1104